Pathway: Microbial metabolism in diverse environments - Sphingomonas bisphenolicum (part 3 of 3)
KEGG pathway sbin01120
Organism: Sphingomonas bisphenolicum (Prokaryotes > Bacteria > Alphaproteobacteria > Sphingomonas)
Genes are placed on KEGG's reference pathway by orthology. The organism may not use every step.

[Further reactions]
- 4-(4-Deoxy-alpha-D-gluc-4-enuronosyl)-D-galacturonate <=> 5-Dehydro-4-deoxy-D-glucuronate. 4-(4-Deoxy-alpha-D-gluc-4-enuronosyl)-D-galacturonate <=> 2 5-Dehydro-4-deoxy-D-glucuronate (R04382, EC 4.2.2.6). Catalysed by oligogalacturonide lyase: SBA_ch1_15060.
- L-Rhamnofuranose <=> L-Rhamnono-1,4-lactone. L-Rhamnofuranose + NAD+ <=> L-Rhamnono-1,4-lactone + NADH + H+ (R03942, EC 1.1.1.173). Catalysed by L-rhamnose 1-dehydrogenase: SBA_ch1_06520.
- L-Rhamnonate <=> 2-Dehydro-3-deoxy-L-rhamnonate. L-Rhamnonate <=> 2-Dehydro-3-deoxy-L-rhamnonate + H2O (R03774, EC 4.2.1.90). Catalysed by L-rhamnonate dehydratase: rhmD (SBA_ch1_06540).
- 2-Dehydro-3-deoxy-L-rhamnonate <=> 2,4-Diketo-3-deoxy-L-fuconate. 2-Dehydro-3-deoxy-L-rhamnonate + NAD+ <=> 2,4-Diketo-3-deoxy-L-fuconate + NADH + H+ (R11339, EC 1.1.1.401). Catalysed by 2-dehydro-3-deoxy-L-rhamnonate dehydrogenase (NAD+): SBA_ch1_06560.
- 2,4-Diketo-3-deoxy-L-fuconate <=> (S)-Lactate. 2,4-Diketo-3-deoxy-L-fuconate + H2O <=> (S)-Lactate + Pyruvate (R10691, EC 3.7.1.26). Catalysed by 2,4-didehydro-3-deoxy-L-rhamnonate hydrolase: SBA_ch1_06550.
- D-Mannonate <=> D-Fructuronate. D-Mannonate + NAD+ <=> D-Fructuronate + NADH + H+ (R02454, EC 1.1.1.57). Catalysed by fructuronate reductase: SBA_ch1_18650, SBA_ch1_21140, uxuB (SBA_ch2_2620).
- (4R,7R)-4-Isopropenyl-7-methyl-2-oxo-oxepanone <=> (3R)-6-Hydroxy-3-isopropenyl-heptanoate. (4R,7R)-4-Isopropenyl-7-methyl-2-oxo-oxepanone + H2O <=> (3R)-6-Hydroxy-3-isopropenyl-heptanoate (R06390, EC 3.1.1.83). Catalysed by epsilon-lactone hydrolase: SBA_ch1_21760.
- epsilon-Caprolactone <=> 6-Hydroxyhexanoic acid. epsilon-Caprolactone + H2O <=> 6-Hydroxyhexanoic acid (R03751, EC 3.1.1.17, 3.1.1.83). Catalysed by gluconolactonase: SBA_ch2_0090, SBA_ch2_7910; epsilon-lactone hydrolase: SBA_ch1_21760.
- N-Succinyl-LL-2,6-diaminoheptanedioate <=> LL-2,6-Diaminoheptanedioate. N-Succinyl-LL-2,6-diaminoheptanedioate + H2O <=> Succinate + LL-2,6-Diaminoheptanedioate (R02734, EC 3.5.1.18). Catalysed by succinyl-diaminopimelate desuccinylase: dapE (SBA_ch1_36570).
- LL-2,6-Diaminoheptanedioate <=> meso-2,6-Diaminoheptanedioate (R02735, EC 5.1.1.7). Catalysed by diaminopimelate epimerase: dapF (SBA_ch1_14590).
- meso-2,6-Diaminoheptanedioate <=> L-Lysine. meso-2,6-Diaminoheptanedioate <=> L-Lysine + CO2 (R00451, EC 4.1.1.20). Catalysed by diaminopimelate decarboxylase: lysA (SBA_ch1_00330), SBA_ch1_32530.
- Vanillate <=> 3,4-Dihydroxybenzoate. Vanillate + Oxygen + NADH + H+ <=> 3,4-Dihydroxybenzoate + NAD+ + H2O + Formaldehyde (R05274, EC 1.14.13.82). Catalysed by vanillate monooxygenase: vanA_3 (SBA_ch2_5410), vanA_4 (SBA_ch2_5500); vanillate monooxygenase ferredoxin subunit: pobB (SBA_ch2_5490).
- Vanillate <=> 5-Carboxyvanillic acid. 5-Carboxyvanillic acid <=> Vanillate + CO2 (R09278). Catalysed by 5-carboxyvanillate decarboxylase: SBA_ch2_6070.
- 2-Carboxy-2,5-dihydro-5-oxofuran-2-acetate <=> 2-Oxo-2,3-dihydrofuran-5-acetate. 2-Carboxy-2,5-dihydro-5-oxofuran-2-acetate <=> 2-Oxo-2,3-dihydrofuran-5-acetate + CO2 (R03470, EC 4.1.1.44). Catalysed by 4-carboxymuconolactone decarboxylase: SBA_ch2_1280, SBA_ch2_7810.
- D-Allose 6-phosphate <=> D-Allulose 6-phosphate (R09030, EC 5.3.1.6). Catalysed by ribose 5-phosphate isomerase B: SBA_ch1_29590.
- 7-Methyl-3-oxo-6-octenoyl-CoA <=> 5-Methylhex-4-enoyl-CoA + Acetyl-CoA. 7-Methyl-3-oxo-6-octenoyl-CoA + CoA <=> 5-Methylhex-4-enoyl-CoA + Acetyl-CoA (R08091, EC 2.3.1.16). Catalysed by acetyl-CoA acyltransferase: SBA_ch1_21480, SBA_ch1_22170, atoB, SBA_ch2_4490.
- (2E)-5-Methylhexa-2,4-dienoyl-CoA <=> 3-Hydroxy-5-methylhex-4-enoyl-CoA. (2E)-5-Methylhexa-2,4-dienoyl-CoA + H2O <=> 3-Hydroxy-5-methylhex-4-enoyl-CoA (R08093, EC 4.2.1.17). Catalysed by enoyl-CoA hydratase: SBA_ch1_33070; 3-hydroxyacyl-CoA dehydrogenase / enoyl-CoA hydratase / 3-hydroxybutyryl-CoA epimerase: SBA_ch1_33150, SBA_ch2_0850.
- 3-Hydroxy-5-methylhex-4-enoyl-CoA <=> 5-Methyl-3-oxo-4-hexenoyl-CoA. 3-Hydroxy-5-methylhex-4-enoyl-CoA + NAD+ <=> 5-Methyl-3-oxo-4-hexenoyl-CoA + NADH + H+ (R08094, EC 1.1.1.35). Catalysed by 3-hydroxyacyl-CoA dehydrogenase / enoyl-CoA hydratase / 3-hydroxybutyryl-CoA epimerase: SBA_ch1_33150, SBA_ch2_0850.
- 5-Methyl-3-oxo-4-hexenoyl-CoA <=> 3-Methylcrotonyl-CoA. 5-Methyl-3-oxo-4-hexenoyl-CoA + CoA <=> 3-Methylcrotonyl-CoA + Acetyl-CoA (R08095, EC 2.3.1.16). Catalysed by acetyl-CoA acyltransferase: SBA_ch1_21480, SBA_ch1_22170, atoB, SBA_ch2_4490.
- (+)-exo-5-Hydroxycamphor <=> (+)-Bornane-2,5-dione. (+)-exo-5-Hydroxycamphor + NAD+ <=> (+)-Bornane-2,5-dione + NADH + H+ (R10021, EC 1.1.1.327). Catalysed by 5-exo-hydroxycamphor dehydrogenase: SBA_ch1_19510, SBA_ch2_3850.
- (+)-Bornane-2,5-dione <=> 5-Oxo-1,2-campholide. (+)-Bornane-2,5-dione + Reduced FMN + Oxygen <=> 5-Oxo-1,2-campholide + FMN + H2O (R04102, EC 1.14.14.108). Catalysed by 2,5-diketocamphane 1,2-monooxygenase: SBA_ch1_19340, SBA_ch1_19390, SBA_ch1_19500.
- [(1R)-2,2,3-Trimethyl-5-oxocyclopent-3-enyl]acetyl-CoA <=> [(2R)-3,3,4-Trimethyl-6-oxo-3,6-dihydro-1H-pyran-2-yl]acetyl-CoA. [(1R)-2,2,3-Trimethyl-5-oxocyclopent-3-enyl]acetyl-CoA + Oxygen + NADPH + H+ <=> [(2R)-3,3,4-Trimethyl-6-oxo-3,6-dihydro-1H-pyran-2-yl]acetyl-CoA + NADP+ + H2O (R10044, EC 1.14.13.160). Catalysed by (2,2,3-trimethyl-5-oxocyclopent-3-enyl)acetyl-CoA 1,5-monooxygenase: SBA_ch1_19660, SBA_ch2_3900.
- Chloranil <=> Tetrachlorohydroquinone. Tetrachlorohydroquinone + NAD+ <=> Chloranil + NADH + H+ (R11585, EC 1.1.1.404). Catalysed by tetrachlorobenzoquinone reductase: SBA_ch1_21300.
- O-Phospho-L-serine <=> 3-Phosphonooxypyruvate. O-Phospho-L-serine + 2-Oxoglutarate <=> 3-Phosphonooxypyruvate + L-Glutamate (R04173, EC 2.6.1.52). Catalysed by phosphoserine aminotransferase: SBA_ch1_11500.
- 2,3,4,5-Tetrahydrodipicolinate <=> (2S,4S)-4-Hydroxy-2,3,4,5-tetrahydrodipicolinate. 2,3,4,5-Tetrahydrodipicolinate + NAD+ + H2O <=> (2S,4S)-4-Hydroxy-2,3,4,5-tetrahydrodipicolinate + NADH + H+ (R04198, EC 1.17.1.8). Catalysed by 4-hydroxy-tetrahydrodipicolinate reductase: dapB (SBA_ch1_25990).
- 2,3,4,5-Tetrahydrodipicolinate <=> (2S,4S)-4-Hydroxy-2,3,4,5-tetrahydrodipicolinate. 2,3,4,5-Tetrahydrodipicolinate + NADP+ + H2O <=> (2S,4S)-4-Hydroxy-2,3,4,5-tetrahydrodipicolinate + NADPH + H+ (R04199, EC 1.17.1.8). Catalysed by 4-hydroxy-tetrahydrodipicolinate reductase: dapB.
- Protoanemonin <=> cis-Acetylacrylate. Protoanemonin + H2O <=> cis-Acetylacrylate (R05510, EC 3.1.1.45). Catalysed by carboxymethylenebutenolidase: SBA_ch1_03520, SBA_ch1_05310.
- 2-Hydroxy-2-hydropyrone-4,6-dicarboxylate <=> 2-Pyrone-4,6-dicarboxylate. 2-Hydroxy-2-hydropyrone-4,6-dicarboxylate + NAD+ <=> 2-Pyrone-4,6-dicarboxylate + NADH + H+ (R04278, EC 1.1.1.312). Catalysed by 2-hydroxy-4-carboxymuconate semialdehyde hemiacetal dehydrogenase: SBA_ch2_7430.
- 2-Pyrone-4,6-dicarboxylate <=> (1E)-4-Oxobut-1-ene-1,2,4-tricarboxylate. 2-Pyrone-4,6-dicarboxylate + H2O <=> (1E)-4-Oxobut-1-ene-1,2,4-tricarboxylate (R04277, EC 3.1.1.57). Catalysed by 2-pyrone-4,6-dicarboxylate lactonase: SBA_ch2_7350.
- 2-Hydroxy-2-hydropyrone-4,6-dicarboxylate <=> 2-Pyrone-4,6-dicarboxylate. 2-Hydroxy-2-hydropyrone-4,6-dicarboxylate + NADP+ <=> 2-Pyrone-4,6-dicarboxylate + NADPH + H+ (R04279, EC 1.1.1.312). Catalysed by 2-hydroxy-4-carboxymuconate semialdehyde hemiacetal dehydrogenase: SBA_ch2_7430.
- 2,3,4,5-Tetrahydrodipicolinate <=> N-Succinyl-2-L-amino-6-oxoheptanedioate. Succinyl-CoA + 2,3,4,5-Tetrahydrodipicolinate + H2O <=> CoA + N-Succinyl-2-L-amino-6-oxoheptanedioate (R04365, EC 2.3.1.117). Catalysed by 2,3,4,5-tetrahydropyridine-2,6-dicarboxylate N-succinyltransferase: dapD (SBA_ch1_11460).
- N-Succinyl-LL-2,6-diaminoheptanedioate <=> N-Succinyl-2-L-amino-6-oxoheptanedioate. N-Succinyl-LL-2,6-diaminoheptanedioate + 2-Oxoglutarate <=> N-Succinyl-2-L-amino-6-oxoheptanedioate + L-Glutamate (R04475, EC 2.6.1.17). Catalysed by acetylornithine/N-succinyldiaminopimelate aminotransferase: argD1 (SBA_ch1_12360); N-succinyldiaminopimelate aminotransferase: SBA_ch1_09430.
- 4-Carboxy-4-hydroxy-2-oxoadipate <=> (1E,3E)-4-Hydroxybuta-1,3-diene-1,2,4-tricarboxylate. 4-Carboxy-4-hydroxy-2-oxoadipate <=> (1E)-4-Oxobut-1-ene-1,2,4-tricarboxylate + H2O (R04478, EC 4.2.1.83). Catalysed by 4-oxalmesaconate hydratase: fldW (SBA_ch2_7400).
- (1E,3E)-4-Hydroxybuta-1,3-diene-1,2,4-tricarboxylate <=> (1E)-4-Oxobut-1-ene-1,2,4-tricarboxylate. (1E)-4-Oxobut-1-ene-1,2,4-tricarboxylate <=> (1E,3E)-4-Hydroxybuta-1,3-diene-1,2,4-tricarboxylate (R07839, EC 5.3.2.8). Catalysed by 4-oxalomesaconate tautomerase: fldA (SBA_ch2_7360).
- cis-4-Carboxymethylenebut-2-en-4-olide <=> 2-Maleylacetate. cis-4-Carboxymethylenebut-2-en-4-olide + H2O <=> 2-Maleylacetate (R03893, EC 3.1.1.45). Catalysed by carboxymethylenebutenolidase: SBA_ch1_03520, SBA_ch1_05310.
- Ethanol <=> Acetaldehyde. Ethanol + 2 Ferricytochrome c <=> 2 Ferrocytochrome c + Acetaldehyde + 2 H+ (R05198, EC 1.1.2.8). Catalysed by alcohol dehydrogenase (cytochrome c): SBA_ch1_04740.
- 2-Chloroethanol <=> Chloroacetaldehyde. 2-Chloroethanol + 2 Ferricytochrome c <=> Chloroacetaldehyde + 2 Ferrocytochrome c + 2 H+ (R05285, EC 1.1.2.8). Catalysed by alcohol dehydrogenase (cytochrome c): SBA_ch1_04740.
- Chloroacetaldehyde <=> Chloroacetic acid. Chloroacetaldehyde + NAD+ + H2O <=> Chloroacetic acid + NADH + H+ (R05286, EC 1.2.1.3). Catalysed by aldehyde dehydrogenase (NAD+): SBA_ch1_19020, SBA_ch1_21270, SBA_ch2_0070, SBA_ch2_1810, SBA_ch2_5360, SBA_ch2_6300, SBA_ch2_6330, SBA_ch2_7050, SBA_ch2_7790.
- Chloroacetic acid <=> Glycolate. Chloroacetic acid + H2O <=> Glycolate + Hydrochloric acid (R05287, EC 3.8.1.2). Catalysed by 2-haloacid dehalogenase: SBA_ch1_18990, SBA_ch2_6910.
- trans-3-Chloro-2-propene-1-ol <=> trans-3-Chloroallyl aldehyde. trans-3-Chloro-2-propene-1-ol + NAD+ <=> trans-3-Chloroallyl aldehyde + NADH + H+ (R05233, EC 1.1.1.1). Catalysed by S-(hydroxymethyl)glutathione dehydrogenase / alcohol dehydrogenase: SBA_ch1_21450, adhC.
- trans-3-Chloroallyl aldehyde <=> trans-3-Chloroacrylic acid. trans-3-Chloroallyl aldehyde + H2O <=> trans-3-Chloroacrylic acid + 2 H+ (R05237, EC 1.2.1.3). Catalysed by aldehyde dehydrogenase (NAD+): SBA_ch1_19020, SBA_ch1_21270, SBA_ch2_0070, SBA_ch2_1810, SBA_ch2_5360, SBA_ch2_6300, SBA_ch2_6330, SBA_ch2_7050, SBA_ch2_7790.
- cis-3-Chloro-2-propene-1-ol <=> cis-3-Chloroallyl aldehyde. cis-3-Chloro-2-propene-1-ol + NAD+ <=> cis-3-Chloroallyl aldehyde + NADH + H+ (R05234, EC 1.1.1.1). Catalysed by S-(hydroxymethyl)glutathione dehydrogenase / alcohol dehydrogenase: SBA_ch1_21450, adhC.
- cis-3-Chloroallyl aldehyde <=> cis-3-Chloroacrylic acid. cis-3-Chloroallyl aldehyde + H2O <=> cis-3-Chloroacrylic acid + 2 H+ (R05238, EC 1.2.1.3). Catalysed by aldehyde dehydrogenase (NAD+): SBA_ch1_19020, SBA_ch1_21270, SBA_ch2_0070, SBA_ch2_1810, SBA_ch2_5360, SBA_ch2_6300, SBA_ch2_6330, SBA_ch2_7050, SBA_ch2_7790.
- 2,4-Dichlorophenoxyacetate <=> 2,4-Dichlorophenol. 2,4-Dichlorophenoxyacetate + 2-Oxoglutarate + Oxygen <=> 2,4-Dichlorophenol + Glyoxylate + Succinate + CO2 (R05419, EC 1.14.11.-). Catalysed by 2,4-dichlorophenoxyacetate dioxygenase: tfdA (SBA_ch1_01950).
- Benzoylacetyl-CoA <=> Benzoyl-CoA. Benzoylacetyl-CoA + CoA <=> Benzoyl-CoA + Acetyl-CoA (R05506, EC 2.3.1.16). Catalysed by acetyl-CoA acyltransferase: SBA_ch1_21480, SBA_ch1_22170, atoB, SBA_ch2_4490.
- 3-(3-Hydroxyphenyl)propanoic acid <=> 3-(2,3-Dihydroxyphenyl)propanoate. 3-(3-Hydroxyphenyl)propanoic acid + Oxygen + NADH + H+ <=> 3-(2,3-Dihydroxyphenyl)propanoate + H2O + NAD+ (R06786, EC 1.14.13.127). Catalysed by 3-(3-hydroxy-phenyl)propionate hydroxylase: mhpA.
- Phenylpropanoate <=> cis-3-(Carboxy-ethyl)-3,5-cyclo-hexadiene-1,2-diol. Phenylpropanoate + Oxygen + NADH + H+ <=> cis-3-(Carboxy-ethyl)-3,5-cyclo-hexadiene-1,2-diol + NAD+ (R06782, EC 1.14.12.19). Catalysed by 3-phenylpropionate/trans-cinnamate dioxygenase ferredoxin reductase component: SBA_ch1_32670, SBA_ch2_5150.
- 4-Chlorophenoxyacetate <=> 4-Chlorophenol. 4-Chlorophenoxyacetate + 2-Oxoglutarate + Oxygen <=> 4-Chlorophenol + Glyoxylate + Succinate + CO2 (R05493, EC 1.14.11.-). Catalysed by 2,4-dichlorophenoxyacetate dioxygenase: tfdA.
- cis-2-Chloro-4-carboxymethylenebut-2-en-1,4-olide <=> 2-Chloromaleylacetate. cis-2-Chloro-4-carboxymethylenebut-2-en-1,4-olide + H2O <=> 2-Chloromaleylacetate (R05511, EC 3.1.1.45). Catalysed by carboxymethylenebutenolidase: SBA_ch1_03520, SBA_ch1_05310.
- trans-4-Carboxymethylenebut-2-en-4-olide <=> 2-Maleylacetate. trans-4-Carboxymethylenebut-2-en-4-olide + H2O <=> 2-Maleylacetate (R06838, EC 3.1.1.45). Catalysed by carboxymethylenebutenolidase: SBA_ch1_03520, SBA_ch1_05310.
- D-Mannonate <=> 2-Dehydro-3-deoxy-D-gluconate. D-Mannonate <=> 2-Dehydro-3-deoxy-D-gluconate + H2O (R05606, EC 4.2.1.8). Catalysed by mannonate dehydratase: rspA (SBA_ch1_18670), SBA_ch1_21110.
- (4S,7R)-4-Isopropenyl-7-methyl-2-oxo-oxepanone <=> (3S)-6-Hydroxy-3-isopropenyl-heptanoate. (4S,7R)-4-Isopropenyl-7-methyl-2-oxo-oxepanone + H2O <=> (3S)-6-Hydroxy-3-isopropenyl-heptanoate (R06392, EC 3.1.1.83). Catalysed by epsilon-lactone hydrolase: SBA_ch1_21760.
- (R)-Limonene <=> Limonene-1,2-epoxide. (R)-Limonene + NADH + Oxygen + H+ <=> Limonene-1,2-epoxide + NAD+ + H2O (R06398, EC 1.14.13.107). Catalysed by limonene 1,2-monooxygenase: SBA_ch1_21710.
- Limonene-1,2-epoxide <=> Limonene-1,2-diol. Limonene-1,2-epoxide + H2O <=> Limonene-1,2-diol (R05784, EC 3.3.2.8). Catalysed by limonene-1,2-epoxide hydrolase: SBA_ch1_21700, SBA_ch2_0220.
- 2,5-Dichloro-carboxymethylenebut-2-en-4-olide <=> 2,5-Dichloro-4-oxohex-2-enedioate. 2,5-Dichloro-carboxymethylenebut-2-en-4-olide + H2O <=> 2,5-Dichloro-4-oxohex-2-enedioate (R06835, EC 3.1.1.45). Catalysed by carboxymethylenebutenolidase: SBA_ch1_03520, SBA_ch1_05310.
- 1-Hydroxymethylnaphthalene <=> 1-Naphthaldehyde. 1-Hydroxymethylnaphthalene + NAD+ <=> 1-Naphthaldehyde + NADH + H+ (R06917, EC 1.1.1.1). Catalysed by S-(hydroxymethyl)glutathione dehydrogenase / alcohol dehydrogenase: SBA_ch1_21450, adhC.
- (2-Naphthyl)methanol <=> 2-Naphthaldehyde. (2-Naphthyl)methanol + NAD+ <=> 2-Naphthaldehyde + NADH + H+ (R06927, EC 1.1.1.1). Catalysed by S-(hydroxymethyl)glutathione dehydrogenase / alcohol dehydrogenase: SBA_ch1_21450, adhC.
- 2-Phenylacetamide <=> Phenylacetic acid. 2-Phenylacetamide + H2O <=> Phenylacetic acid + Ammonia (R02540, EC 3.5.1.4). Catalysed by amidase: gatAX, SBA_ch2_4070.
- Benzamide <=> Benzoate. Benzamide + H2O <=> Benzoate + Ammonia (R05590, EC 3.5.1.4). Catalysed by amidase: gatAX, SBA_ch2_4070.
- Trinitrotoluene <=> 4-Hydroxylamino-2,6-dinitrotoluene. Trinitrotoluene + 2 NADPH + 2 H+ <=> 4-Hydroxylamino-2,6-dinitrotoluene + 2 NADP+ + H2O (R08014, EC 1.-.-.-). Catalysed by N-ethylmaleimide reductase: xenB (SBA_ch1_07350), SBA_ch2_4620.
- Trinitrotoluene <=> 4-Hydroxylamino-2,6-dinitrotoluene. Trinitrotoluene + 2 NADH + 2 H+ <=> 4-Hydroxylamino-2,6-dinitrotoluene + 2 NAD+ + H2O (R08017, EC 1.-.-.-). Catalysed by N-ethylmaleimide reductase: xenB, SBA_ch2_4620.
- Trinitrotoluene <=> 2-Hydroxylamino-4,6-dinitrotoluene. Trinitrotoluene + 2 NADH + 2 H+ <=> 2-Hydroxylamino-4,6-dinitrotoluene + 2 NAD+ + H2O (R08042, EC 1.-.-.-). Catalysed by N-ethylmaleimide reductase: xenB, SBA_ch2_4620.
- 5-Fluoromuconolactone <=> 2-Maleylacetate. 5-Fluoromuconolactone + H2O <=> 2-Maleylacetate + Hydrofluoric acid (R08120, EC 3.1.1.45). Catalysed by carboxymethylenebutenolidase: SBA_ch1_03520, SBA_ch1_05310.
- 4-Fluoromuconolactone <=> 2-Maleylacetate. 4-Fluoromuconolactone + H2O <=> 2-Maleylacetate + Hydrofluoric acid (R08121, EC 3.1.1.45). Catalysed by carboxymethylenebutenolidase: SBA_ch1_03520, SBA_ch1_05310.
- L-Fucose <=> L-Fucono-1,5-lactone. L-Fucose + NAD+ <=> L-Fucono-1,5-lactone + NADH + H+ (R08926, EC 1.1.1.122). Catalysed by D-threo-aldose 1-dehydrogenase: SBA_ch2_2730, SBA_ch2_3040.
- L-Fucono-1,5-lactone <=> L-Fuconate. L-Fucono-1,5-lactone + H2O <=> L-Fuconate (R10689, EC 3.1.1.120). Catalysed by L-fucono-1,5-lactonase: SBA_ch2_3050.
- 2-Dehydro-3-deoxy-L-fuconate <=> 2,4-Diketo-3-deoxy-L-fuconate. 2-Dehydro-3-deoxy-L-fuconate + NAD+ <=> 2,4-Diketo-3-deoxy-L-fuconate + NADH + H+ (R10690, EC 1.1.1.434). Catalysed by 2-dehydro-3-deoxy-L-fuconate 4-dehydrogenase: ucpA1_1 (SBA_ch2_2710), ucpA1_2 (SBA_ch2_3070).
- 2,3,5-Trichlorodienelactone <=> 2,3,5-Trichloromaleylacetate. 2,3,5-Trichlorodienelactone + H2O <=> 2,3,5-Trichloromaleylacetate (R09136, EC 3.1.1.45). Catalysed by carboxymethylenebutenolidase: SBA_ch1_03520, SBA_ch1_05310.
- 3-Chloro-2-methyldienelactone <=> 3-Chloro-2-methylmaleylacetate. 3-Chloro-2-methyldienelactone + H2O <=> 3-Chloro-2-methylmaleylacetate (R09220, EC 3.1.1.45). Catalysed by carboxymethylenebutenolidase: SBA_ch1_03520, SBA_ch1_05310.
- 2-Chloro-5-methyl-cis-dienelactone <=> 2-Chloro-5-methylmaleylacetate. 2-Chloro-5-methyl-cis-dienelactone + H2O <=> 2-Chloro-5-methylmaleylacetate (R09222, EC 3.1.1.45). Catalysed by carboxymethylenebutenolidase: SBA_ch1_03520, SBA_ch1_05310.
- Syringic acid <=> 3-O-Methylgallate. Syringic acid + Tetrahydrofolate <=> 3-O-Methylgallate + 5-Methyltetrahydrofolate (R09270, EC 2.1.1.-). Catalysed by syringate O-demethylase: gcvT_2 (SBA_ch2_6650).
- 3-O-Methylgallate <=> 2-Pyrone-4,6-dicarboxylate. 3-O-Methylgallate + Oxygen <=> 2-Pyrone-4,6-dicarboxylate + Methanol (R04280, EC 1.13.11.8). Catalysed by protocatechuate 4,5-dioxygenase, alpha chain: SBA_ch2_7410; protocatechuate 4,5-dioxygenase, beta chain: pcaH.
- Gallate <=> (1E)-4-Oxobut-1-ene-1,2,4-tricarboxylate. Gallate + Oxygen <=> (1E)-4-Oxobut-1-ene-1,2,4-tricarboxylate (R09565, EC 1.13.11.8). Catalysed by protocatechuate 4,5-dioxygenase, alpha chain: SBA_ch2_7410; protocatechuate 4,5-dioxygenase, beta chain: pcaH.
- 3-O-Methylgallate <=> 4-Carboxy-2-hydroxy-6-methoxy-6-oxohexa-2,4-dienoate. 3-O-Methylgallate + Oxygen <=> 4-Carboxy-2-hydroxy-6-methoxy-6-oxohexa-2,4-dienoate (R09272, EC 1.13.11.8). Catalysed by protocatechuate 4,5-dioxygenase, alpha chain: SBA_ch2_7410; protocatechuate 4,5-dioxygenase, beta chain: pcaH.
- (S)-Limonene <=> (4S)-Limonene-1,2-epoxide. (S)-Limonene + NADH + H+ + Oxygen <=> (4S)-Limonene-1,2-epoxide + NAD+ + H2O (R09385, EC 1.14.13.107). Catalysed by limonene 1,2-monooxygenase: SBA_ch1_21710.
- (4S)-Limonene-1,2-epoxide <=> (1R,2R,4S)-Limonene-1,2-diol. (4S)-Limonene-1,2-epoxide + H2O <=> (1R,2R,4S)-Limonene-1,2-diol (R09387, EC 3.3.2.8). Catalysed by limonene-1,2-epoxide hydrolase: SBA_ch1_21700, SBA_ch2_0220.
- (S)-Limonene <=> (4S)-Limonene-1,2-epoxide. (S)-Limonene + NADPH + Oxygen + H+ <=> (4S)-Limonene-1,2-epoxide + NADP+ + H2O (R09389, EC 1.14.13.107). Catalysed by limonene 1,2-monooxygenase: SBA_ch1_21710.
- (R)-Limonene <=> Limonene-1,2-epoxide. (R)-Limonene + NADPH + Oxygen + H+ <=> Limonene-1,2-epoxide + NADP+ + H2O (R09393, EC 1.14.13.107). Catalysed by limonene 1,2-monooxygenase: SBA_ch1_21710.
- 5-Androstene-3,17-dione <=> Androstenedione (R09955, EC 5.3.3.1). Catalysed by steroid Delta-isomerase: SBA_ch2_4480.
- Methanesulfonic acid <=> Sulfite. Methanesulfonic acid + Reduced FMN + Oxygen <=> FMN + Sulfite + H2O + Formaldehyde (R10206, EC 1.14.14.34, 1.14.14.5). Catalysed by FMN reductase: SBA_ch2_5740; alkanesulfonate monooxygenase: SBA_ch1_22310.
- L-Rhamnose <=> L-Rhamnono-1,4-lactone. L-Rhamnose + NADP+ <=> L-Rhamnono-1,4-lactone + NADPH + H+ (R10788, EC 1.1.1.377, 1.1.1.378). Catalysed by L-rhamnose 1-dehydrogenase: SBA_ch1_06520.
- L-Rhamnose <=> L-Rhamnono-1,4-lactone. L-Rhamnose + NAD+ <=> L-Rhamnono-1,4-lactone + NADH + H+ (R10995, EC 1.1.1.378). Catalysed by L-rhamnose 1-dehydrogenase: SBA_ch1_06520.
- 2,4-Dimethylphenol <=> 4-Hydroxy-3-methylbenzaldehyde. 2,4-Dimethylphenol + 4 Oxidized azurin + H2O <=> 4-Hydroxy-3-methylbenzaldehyde + 4 Reduced azurin + 4 H+ (R11194, EC 1.17.9.1). Catalysed by 4-cresol dehydrogenase (hydroxylating) flavoprotein subunit: SBA_ch2_6540.
- (-)-3-exo-Hydroxycamphor <=> (-)-Bornane-2,5-dione. (-)-3-exo-Hydroxycamphor + NAD+ <=> (-)-Bornane-2,5-dione + NADH + H+ (R13093, EC 1.1.1.327). Catalysed by 5-exo-hydroxycamphor dehydrogenase: SBA_ch1_19510, SBA_ch2_3850.
- (-)-Bornane-2,5-dione <=> (-)-5-Oxo-1,2-campholide. (-)-Bornane-2,5-dione + Reduced FMN + Oxygen <=> (-)-5-Oxo-1,2-campholide + FMN + H2O (R12149, EC 1.14.14.155). Catalysed by 3,6-diketocamphane 1,6-monooxygenase: SBA_ch2_3760.
- 3,24-Dioxocholest-4-en-26-oyl-CoA <=> 3-Oxochol-4-en-24-oyl-CoA. 3,24-Dioxocholest-4-en-26-oyl-CoA + CoA <=> 3-Oxochol-4-en-24-oyl-CoA + Propanoyl-CoA (R13467, EC 2.3.1.16). Catalysed by acetyl-CoA acyltransferase: SBA_ch1_21480, SBA_ch1_22170, atoB, SBA_ch2_4490.
- 3,22-Dioxochol-4-en-24-oyl-CoA <=> 3-Oxopregnene-20-carboxyl-CoA. 3,22-Dioxochol-4-en-24-oyl-CoA + CoA <=> 3-Oxopregnene-20-carboxyl-CoA + Acetyl-CoA (R13471, EC 2.3.1.16). Catalysed by acetyl-CoA acyltransferase: SBA_ch1_21480, SBA_ch1_22170, atoB, SBA_ch2_4490.
- 3-[(3aS,4S,5R,7aS)-5-Hydroxy-7a-methyl-1-oxooctahydro-1H-inden-4-yl]-3-oxopropanoyl-CoA <=> (3aS,4S,5R,7aS)-5-Hydroxy-7a-methyl-1-oxooctahydro-1H-indene-4-carboxyl-CoA + Acetyl-CoA. 3-[(3aS,4S,5R,7aS)-5-Hydroxy-7a-methyl-1-oxooctahydro-1H-inden-4-yl]-3-oxopropanoyl-CoA + CoA <=> (3aS,4S,5R,7aS)-5-Hydroxy-7a-methyl-1-oxooctahydro-1H-indene-4-carboxyl-CoA + Acetyl-CoA (R13479, EC 2.3.1.16). Catalysed by acetyl-CoA acyltransferase: SBA_ch1_21480, SBA_ch1_22170, atoB, SBA_ch2_4490.
- (3aS,4S,5R,7aS)-5-Hydroxy-7a-methyl-1-oxooctahydro-1H-indene-4-carboxyl-CoA <=> (7aS)-7a-Methyl-1,5-dioxo-2,3,5,6,7,7a-hexahydro-1H-indene-4-carboxyl-CoA (R13480). Catalysed by hydroxylacyl dehydrogenase: fabG_1; acyl-CoA dehydrogenase: SBA_ch2_4370.
- (3R)-2-(2-carboxyethyl)-3-methyl-6-oxocyclohex-1-ene-1-carboxyl-CoA <=> 9-Carboxy-6-methyl-3,7-dioxononanoyl-CoA. (3R)-2-(2-carboxyethyl)-3-methyl-6-oxocyclohex-1-ene-1-carboxyl-CoA + H2O <=> 9-Carboxy-6-methyl-3,7-dioxononanoyl-CoA (R13482, EC 4.1.-.-). Catalysed by COCHEA-CoA hydrolase alpha subunit: SBA_ch2_4340; COCHEA-CoA hydrolase beta subunit: SBA_ch2_4350.
- 9-Carboxy-6-methyl-3,7-dioxononanoyl-CoA <=> 7-Carboxy-4-methyl-5-oxoheptanoyl-CoA. 9-Carboxy-6-methyl-3,7-dioxononanoyl-CoA + CoA <=> 7-Carboxy-4-methyl-5-oxoheptanoyl-CoA + Acetyl-CoA (R13483, EC 2.3.1.16). Catalysed by acetyl-CoA acyltransferase: SBA_ch1_21480, SBA_ch1_22170, atoB, SBA_ch2_4490.

[Other genes on the map]
- SBA_ch2_0950: CoA transferase [K01796; EC 5.1.99.4]
- kduI (SBA_ch1_06470): 4-deoxy-L-threo-5-hexosulose-uronate ketol-isomerase [K01815; EC 5.3.1.17]
- SBA_ch1_00900: ferredoxin [K04755]
- SBA_ch1_19430: ferredoxin [K04755]
- SBA_ch2_1100: ferredoxin [K04755]
- SBA_ch2_5160: ferredoxin [K04755]
- SBA_pBAR1_210: ferredoxin [K04755]
- SBA_ch2_1720: crotonase [K18383; EC 4.1.2.61]
- fadB_4 (SBA_ch2_6560): crotonase [K18383; EC 4.1.2.61]
- SBA_ch2_4010: putative acyl-CoA dehydrogenase FadE [K28222; EC 1.3.99.-]
- SBA_ch2_4500: putative acyl-CoA dehydrogenase FadE [K28222; EC 1.3.99.-]
- SBA_ch2_4440: short-chain dehydrogenase [K28225; EC 1.1.-.-]
- SBA_ch2_4380: enoyl-CoA hydratase [K28227; EC 4.1.-.-]
- SBA_ch2_4390: acyl-CoA dehydrogenase [K28230; EC 1.3.99.-]
- SBA_ch2_4400: acyl-CoA dehydrogenase [K28231; EC 1.3.99.-]
- paaG (SBA_ch2_4360): enoyl-CoA hydratase [K28232; EC 4.2.1.-]
- SBA_ch2_2700: L-fucose mutarotase [K29028; EC 5.1.3.29]

[Modules complete in this genome]
- Pentose phosphate pathway, non-oxidative phase, fructose-6P => ribose-5P (M00007)
- Entner-Doudoroff pathway, glucose-6P => glyceraldehyde-3P + pyruvate (M00008)
- Assimilatory nitrate reduction, nitrate => ammonia (M00531)
- CAM (Crassulacean acid metabolism), dark (M00168)
- CAM (Crassulacean acid metabolism), light (M00169)
